One subsystem of FNEB7-bin-2_model_KBase_model (celawson87/reverseEcology), a genome-scale metabolic model of an organism or community that the file does not name: 6 reactions and 8 genes.
The model file names no subsystems; reactions are grouped by the subsystem or pathway that their identifiers have in BiGG, VMH, KEGG or MetaCyc, so a group may be only a fragment of its pathway.

1. L-Tyrosine:2-oxoglutarate aminotransferase, EC 2.6.1.1, 2.6.1.5, 2.6.1.57
   2-Oxoglutarate + L-Tyrosine <-> L-Glutamate + p-hydroxyphenylpyruvate  (cytosol_0)
   Genes: ((FNEB7-bin-2.genome.CDS.1220 or FNEB7-bin-2.genome.CDS.2549)) or ((FNEB7-bin-2.genome.CDS.2213))

2. Chorismate hydroxymutase, EC 5.4.4.2, 5.4.99.6
   Chorismate <-> Isochorismate  (cytosol_0)
   Genes: ((FNEB7-bin-2.genome.CDS.1704)) or ((FNEB7-bin-2.genome.CDS.1704)) or ((FNEB7-bin-2.genome.CDS.1704))

3. 2 succinyl 5 enolpyruvyl 6 hydroxy 3 cyclohexene 1 carboxylate synthase, EC 2.2.1.9
   2-Oxoglutarate + H+ + Isochorismate -> CO2 + 2-Succinyl-5-enolpyruvyl-6-hydroxy-3-cyclohexene-1-carboxylate  (cytosol_0)
   Genes: FNEB7-bin-2.genome.CDS.1705

4. 1R 6R 6 hydroxy 2 succinylcyclohexa 2 4 diene 1 carboxylate hydrolyase 2 succinylbenzoate forming, EC 4.2.1.113
   SHCHC -> H2O + Succinylbenzoate  (cytosol_0)
   Genes: FNEB7-bin-2.genome.CDS.1706

5. O-Succinylbenzoate:CoA ligase (AMP-forming), EC 6.2.1.26
   ATP + CoA + Succinylbenzoate -> PPi + AMP + H+ + Succinylbenzoyl-CoA  (cytosol_0)
   Genes: FNEB7-bin-2.genome.CDS.1708

6. 4 2 carboxyphenyl 4 oxobutanoyl CoA dehydratase cyclizing, EC 4.1.3.36
   H+ + Succinylbenzoyl-CoA -> H2O + 1,4-Dihydroxy-2-naphthoyl-CoA  (cytosol_0)
   Genes: FNEB7-bin-2.genome.CDS.1707

Genes: FNEB7-bin-2.genome.CDS.1220, FNEB7-bin-2.genome.CDS.2549, FNEB7-bin-2.genome.CDS.2213, FNEB7-bin-2.genome.CDS.1705, FNEB7-bin-2.genome.CDS.1707, FNEB7-bin-2.genome.CDS.1708, FNEB7-bin-2.genome.CDS.1704, FNEB7-bin-2.genome.CDS.1706

Subsystem: Ubiquinone and other terpenoid-quinone biosynthesis